Inositol phosphate metabolism in Ruminococcus sp. CAG:563
Subsystem of 1262961.0 (lanl/friendlyNets), a genome-scale metabolic model of Ruminococcus sp. CAG:563. It holds 3 reactions and 3 genes.
The model file names no subsystems; reactions are grouped by the subsystem or pathway that their identifiers have in BiGG, VMH, KEGG or MetaCyc, so a group may be only a fragment of its pathway.

1. ATP:5-dehydro-2-deoxy-D-gluconate 6-phosphotransferase (rxn03023_c0), EC 2.7.1.92
   5-Dehydro-2-deoxy-D-gluconate + ATP -> DKHP + ADP + H+  (cytosol)
   Genes: CDA91367.1

2. 5-Deoxy-glucuranate isomerase (rxn12146_c0), EC 5.3.1.-
   5-Deoxy glucuronic acid <-> DKH  (cytosol)
   Genes: CDA88940.1

3. 2,4,6/3,5-Pentahydroxycyclohexanone hydro-lyase (rxn02007_c0), EC 4.2.1.44
   2-Inosose -> DKDI + H2O  (cytosol)
   Genes: CDA91364.1